Pathway: Butanoate metabolism - Burkholderia mallei 2002734299
KEGG pathway bmab00650
Organism: Burkholderia mallei 2002734299 (Prokaryotes > Bacteria > Betaproteobacteria > Burkholderia)
Genes are placed on KEGG's reference pathway by orthology. The organism may not use every step.
Class: Metabolism > Carbohydrate metabolism

[GABA (gamma-Aminobutyrate) shunt (module M00027, partly present)]
(1) L-Glutamate => 4-Aminobutanoate. Reaction R00261. No gene is listed for this step.
(2) 4-Aminobutanoate <=> Succinate semialdehyde. 4-Aminobutanoate + 2-Oxoglutarate <=> Succinate semialdehyde + L-Glutamate (R01648, EC 2.6.1.19). Catalysed by 4-aminobutyrate aminotransferase: gabT (BM45_3849).
(3) Succinate semialdehyde => Succinate. Succinate semialdehyde + NAD+ + H2O <=> Succinate + NADH + H+ (R00713, EC 1.2.1.16). Catalysed by succinate-semialdehyde dehydrogenase / glutarate-semialdehyde dehydrogenase: gabD (BM45_3850). Alternatively: Succinate semialdehyde + NADP+ + H2O <=> Succinate + NADPH + H+ (R00714, EC 1.2.1.16, 1.2.1.79). Catalysed by succinate-semialdehyde dehydrogenase / glutarate-semialdehyde dehydrogenase: gabD.

[Ketone body biosynthesis, acetyl-CoA => acetoacetate/3-hydroxybutyrate/acetone (module M00088, partly present)]
(1) Acetyl-CoA <=> Acetoacetyl-CoA. 2 Acetyl-CoA <=> CoA + Acetoacetyl-CoA (R00238, EC 2.3.1.16, 2.3.1.9). Catalysed by acetyl-CoA C-acetyltransferase: BM45_229, BM45_55, BM45_1468, BM45_1576, BM45_1581.
(2) Acetoacetyl-CoA + Acetyl-CoA => (S)-3-Hydroxy-3-methylglutaryl-CoA. Reaction R01978. No gene is listed for this step.
(3) (S)-3-Hydroxy-3-methylglutaryl-CoA => Acetoacetate + Acetyl-CoA. Reaction R01360. No gene is listed for this step.
(4) Acetoacetate <=> (R)-3-Hydroxybutanoate. (R)-3-Hydroxybutanoate + NAD+ <=> Acetoacetate + NADH + H+ (R01361, EC 1.1.1.30). Catalysed by 3-hydroxybutyrate dehydrogenase: BM45_4419, BM45_3756.
(5) From the product of step 3: Acetoacetate => Acetone. Acetoacetate <=> Acetone + CO2 (R01366, EC 4.1.1.4). Catalysed by acetoacetate decarboxylase: BM45_4418.

[Further reactions]
  Acetoacetate <=> Acetoacetyl-CoA. Succinyl-CoA + Acetoacetate <=> Succinate + Acetoacetyl-CoA (R00410, EC 2.8.3.5). Catalysed by 3-oxoacid CoA-transferase subunit A: BM45_1699; 3-oxoacid CoA-transferase subunit B: BM45_1698.
  Propan-2-ol <=> Acetone. Propan-2-ol + NAD+ <=> Acetone + NADH + H+ (R10703, EC 1.1.1.-). Catalysed by alcohol dehydrogenase: BM45_3139.
  Succinate <=> Fumarate. Quinone + Succinate <=> Hydroquinone + Fumarate (R02164, EC 1.3.5.1). Catalysed by succinate dehydrogenase flavoprotein subunit: sdhA (BM45_4097); succinate dehydrogenase iron-sulfur subunit: BM45_4533, BM45_4096; succinate dehydrogenase cytochrome b subunit: sdhC (BM45_4099); succinate dehydrogenase membrane anchor subunit: sdhD (BM45_4098).
  (R)-Malate <=> Pyruvate. (R)-Malate + NAD+ <=> Pyruvate + CO2 + NADH + H+ (R00215, EC 1.1.1.83). Catalysed by tartrate dehydrogenase/decarboxylase / D-malate dehydrogenase: BM45_4425.
  Pyruvate => (S)-2-Acetolactate. (S)-2-Acetolactate + CO2 <=> 2 Pyruvate (R00226, EC 2.2.1.6). Catalysed by acetolactate synthase I/II/III large subunit: BM45_3278, BM45_4303, BM45_2916, ilvB (BM45_2180); acetolactate synthase I/III small subunit: ilvN (BM45_2179).
  Diacetyl => (S)-Acetoin. Diacetyl + NADH + H+ <=> (S)-Acetoin + NAD+ (R09078, EC 1.1.1.304). Catalysed by meso-butanediol dehydrogenase / (S,S)-butanediol dehydrogenase / diacetyl reductase: BM45_63.
  (S)-Acetoin <=> (S,S)-Butane-2,3-diol. (S,S)-Butane-2,3-diol + NAD+ <=> (S)-Acetoin + NADH + H+ (R03707, EC 1.1.1.76). Catalysed by meso-butanediol dehydrogenase / (S,S)-butanediol dehydrogenase / diacetyl reductase: BM45_63.
  Crotonoyl-CoA => Butanoyl-CoA. Butanoyl-CoA + NAD+ <=> Crotonoyl-CoA + NADH + H+ (R01171, EC 1.3.1.44). Catalysed by enoyl-[acyl-carrier protein] reductase / trans-2-enoyl-CoA reductase (NAD+): BM45_1931.
  Crotonoyl-CoA <=> (S)-3-Hydroxybutanoyl-CoA. (S)-3-Hydroxybutanoyl-CoA <=> Crotonoyl-CoA + H2O (R03026, EC 4.2.1.17). Catalysed by enoyl-CoA hydratase: BM45_4862; 3-hydroxyacyl-CoA dehydrogenase / enoyl-CoA hydratase / 3-hydroxybutyryl-CoA epimerase: BM45_54.
  (S)-3-Hydroxybutanoyl-CoA <=> Acetoacetyl-CoA. (S)-3-Hydroxybutanoyl-CoA + NAD+ <=> Acetoacetyl-CoA + NADH + H+ (R01975, EC 1.1.1.35). Catalysed by 3-hydroxyacyl-CoA dehydrogenase / enoyl-CoA hydratase / 3-hydroxybutyryl-CoA epimerase: BM45_54; 3-hydroxyacyl-CoA dehydrogenase: BM45_1466, BM45_523, BM45_2762.
  (S)-3-Hydroxybutanoyl-CoA <=> (R)-3-Hydroxybutanoyl-CoA (R03276, EC 5.1.2.3). Catalysed by 3-hydroxyacyl-CoA dehydrogenase / enoyl-CoA hydratase / 3-hydroxybutyryl-CoA epimerase: BM45_54.
  (R)-3-Hydroxybutanoyl-CoA <=> Acetoacetyl-CoA. (R)-3-Hydroxybutanoyl-CoA + NADP+ <=> Acetoacetyl-CoA + NADPH + H+ (R01977, EC 1.1.1.36). Catalysed by acetoacetyl-CoA reductase: phbB-1 (BM45_1577).
  (R)-3-Hydroxybutanoyl-CoA <=> Poly-beta-hydroxybutyrate. n (R)-3-Hydroxybutanoyl-CoA <=> Poly-beta-hydroxybutyrate + n CoA (R04254, EC 2.3.1.304). Catalysed by poly[(R)-3-hydroxyalkanoate] polymerase subunit PhaC: phbC (BM45_1575).
  Poly-beta-hydroxybutyrate <=> (R)-3-((R)-3-Hydroxybutanoyloxy)butanoate. Poly-beta-hydroxybutyrate + H2O <=> Poly[(R)-3-hydroxybutanoate]x + (R)-3-((R)-3-Hydroxybutanoyloxy)butanoate (R05118, EC 3.1.1.75). Catalysed by poly(3-hydroxybutyrate) depolymerase: phaZ (BM45_2254), BM45_1976.
  (R)-3-((R)-3-Hydroxybutanoyloxy)butanoate <=> (R)-3-Hydroxybutanoate. (R)-3-((R)-3-Hydroxybutanoyloxy)butanoate + H2O <=> 2 (R)-3-Hydroxybutanoate (R00048, EC 3.1.1.22). Catalysed by hydroxybutyrate-dimer hydrolase: BM45_882.
  4-Hydroxybutanoic acid <=> Succinate semialdehyde. 4-Hydroxybutanoic acid + NAD+ <=> Succinate semialdehyde + NADH + H+ (R01644, EC 1.1.1.61). Catalysed by 4-hydroxybutyrate dehydrogenase: BM45_1909.
  Succinyl-CoA <=> Succinate. Succinyl-CoA + Acetate <=> Acetyl-CoA + Succinate (R10343, EC 2.8.3.18). Catalysed by succinyl-CoA:acetate CoA-transferase: BM45_4756.
  meso-2,3-Butanediol <=> (R)-Acetoin. meso-2,3-Butanediol + NAD+ <=> (R)-Acetoin + NADH + H+ (R10505, EC 1.1.1.-). Catalysed by meso-butanediol dehydrogenase / (S,S)-butanediol dehydrogenase / diacetyl reductase: BM45_63.
